Pseudomonas_E_sp_S8_bc07_testmultiplegenomes (TheMEMOLab/SalmonMicrobialGenomeAtlas_SMGA): Transport (part 2 of 2)
Organism: an organism or community that the file does not name
178 reactions and 335 genes.
The model file names no subsystems; reactions are grouped by the subsystem or pathway that their identifiers have in BiGG, VMH, KEGG or MetaCyc, so a group may be only a fragment of its pathway.

94. TRANS RXN 199ce (R_rxn05527)
   Cytosine [extracellular space] + H+ [extracellular space] ⇌ H+ [cytosol] + Cytosine [cytosol]
   Genes: Pseudomonas_E_sp._S8_bc07__testmultiplegenomes.RAST.CDS.467 or ((Pseudomonas_E_sp._S8_bc07__testmultiplegenomes.RAST.CDS.6908 or Pseudomonas_E_sp._S8_bc07__testmultiplegenomes.RAST.CDS.1610) and (Pseudomonas_E_sp._S8_bc07__testmultiplegenomes.RAST.CDS.1756 or Pseudomonas_E_sp._S8_bc07__testmultiplegenomes.RAST.CDS.4066 or Pseudomonas_E_sp._S8_bc07__testmultiplegenomes.RAST.CDS.1769 or Pseudomonas_E_sp._S8_bc07__testmultiplegenomes.RAST.CDS.1757 or Pseudomonas_E_sp._S8_bc07__testmultiplegenomes.RAST.CDS.6489))

95. oligopeptide transporting ATPase (R_rxn05539), EC 3.6.3.23, 3.A.1.5.-
   ATP [cytosol] + H2O [cytosol] + Cys Gly [extracellular space] → H+ [cytosol] + ADP [cytosol] + Phosphate [cytosol] + Cys Gly [cytosol]
   Genes: Pseudomonas_E_sp._S8_bc07__testmultiplegenomes.RAST.CDS.3547 or Pseudomonas_E_sp._S8_bc07__testmultiplegenomes.RAST.CDS.3549 or (Pseudomonas_E_sp._S8_bc07__testmultiplegenomes.RAST.CDS.3542 or Pseudomonas_E_sp._S8_bc07__testmultiplegenomes.RAST.CDS.3543 or Pseudomonas_E_sp._S8_bc07__testmultiplegenomes.RAST.CDS.3545) or Pseudomonas_E_sp._S8_bc07__testmultiplegenomes.RAST.CDS.3546 or Pseudomonas_E_sp._S8_bc07__testmultiplegenomes.RAST.CDS.3548

96. ethanolamine transport inout via proton symport (R_rxn05551), EC 2.A.3.5.-
   Ethanolamine [extracellular space] + H+ [extracellular space] ⇌ H+ [cytosol] + Ethanolamine [cytosol]
   Genes: Pseudomonas_E_sp._S8_bc07__testmultiplegenomes.RAST.CDS.5341 or Pseudomonas_E_sp._S8_bc07__testmultiplegenomes.RAST.CDS.5340 or Pseudomonas_E_sp._S8_bc07__testmultiplegenomes.RAST.CDS.6613

97. ethanesulfonate transport via ABC system (R_rxn05552)
   ATP [cytosol] + H2O [cytosol] + Ethanesulfonate [extracellular space] → H+ [cytosol] + ADP [cytosol] + Phosphate [cytosol] + Ethanesulfonate [cytosol]
   Genes: (Pseudomonas_E_sp._S8_bc07__testmultiplegenomes.RAST.CDS.4861 or Pseudomonas_E_sp._S8_bc07__testmultiplegenomes.RAST.CDS.1059) or ((Pseudomonas_E_sp._S8_bc07__testmultiplegenomes.RAST.CDS.4229 or Pseudomonas_E_sp._S8_bc07__testmultiplegenomes.RAST.CDS.1599 or Pseudomonas_E_sp._S8_bc07__testmultiplegenomes.RAST.CDS.2584) and Pseudomonas_E_sp._S8_bc07__testmultiplegenomes.RAST.CDS.4230) or (Pseudomonas_E_sp._S8_bc07__testmultiplegenomes.RAST.CDS.4863 or Pseudomonas_E_sp._S8_bc07__testmultiplegenomes.RAST.CDS.4864 or Pseudomonas_E_sp._S8_bc07__testmultiplegenomes.RAST.CDS.4865) or Pseudomonas_E_sp._S8_bc07__testmultiplegenomes.RAST.CDS.4866

98. Transport of dicarboxylates extracellular (R_rxn05561), EC 2.A.56.-.-
   Fumarate [extracellular space] + H+ [extracellular space] ⇌ H+ [cytosol] + Fumarate [cytosol]
   Genes: Pseudomonas_E_sp._S8_bc07__testmultiplegenomes.RAST.CDS.6376 or Pseudomonas_E_sp._S8_bc07__testmultiplegenomes.RAST.CDS.5468 or Pseudomonas_E_sp._S8_bc07__testmultiplegenomes.RAST.CDS.450

99. Proline specific permease (R_rxn05564)
   4-Aminobutanoate [extracellular space] + H+ [extracellular space] ⇌ H+ [cytosol] + 4-Aminobutanoate [cytosol]
   Genes: Pseudomonas_E_sp._S8_bc07__testmultiplegenomes.RAST.CDS.746 or Pseudomonas_E_sp._S8_bc07__testmultiplegenomes.RAST.CDS.303 or Pseudomonas_E_sp._S8_bc07__testmultiplegenomes.RAST.CDS.4122

100. D glucarate transport via proton symport reversible (R_rxn05572), EC 2.A.3.1.-
   D-Glucarate [extracellular space] + H+ [extracellular space] ⇌ H+ [cytosol] + D-Glucarate [cytosol]
   Genes: Pseudomonas_E_sp._S8_bc07__testmultiplegenomes.RAST.CDS.3531 or Pseudomonas_E_sp._S8_bc07__testmultiplegenomes.RAST.CDS.3530

101. TRANS RXNBWI 115531ce (R_rxn05578)
   Glycerol 3-phosphate [extracellular space] + H+ [extracellular space] ⇌ H+ [cytosol] + Glycerol 3-phosphate [cytosol]
   Genes: Pseudomonas_E_sp._S8_bc07__testmultiplegenomes.RAST.CDS.194 or Pseudomonas_E_sp._S8_bc07__testmultiplegenomes.RAST.CDS.4826 or Pseudomonas_E_sp._S8_bc07__testmultiplegenomes.RAST.CDS.1737

102. TRANS RXNBWI 115637cemaizeexpGLY (R_rxn05582), EC 2.A.3.1.-
   Glycine [extracellular space] + H+ [extracellular space] ⇌ H+ [cytosol] + Glycine [cytosol]
   Genes: unknown gene

103. hexanesulfonate transport via ABC system (R_rxn05585)
   ATP [cytosol] + H2O [cytosol] + Hexanesulfonate [extracellular space] → H+ [cytosol] + ADP [cytosol] + Phosphate [cytosol] + Hexanesulfonate [cytosol]
   Genes: (Pseudomonas_E_sp._S8_bc07__testmultiplegenomes.RAST.CDS.4861 or Pseudomonas_E_sp._S8_bc07__testmultiplegenomes.RAST.CDS.1059) or (Pseudomonas_E_sp._S8_bc07__testmultiplegenomes.RAST.CDS.4230 and (Pseudomonas_E_sp._S8_bc07__testmultiplegenomes.RAST.CDS.1599 or Pseudomonas_E_sp._S8_bc07__testmultiplegenomes.RAST.CDS.2584 or Pseudomonas_E_sp._S8_bc07__testmultiplegenomes.RAST.CDS.4229)) or (Pseudomonas_E_sp._S8_bc07__testmultiplegenomes.RAST.CDS.4863 or Pseudomonas_E_sp._S8_bc07__testmultiplegenomes.RAST.CDS.4864 or Pseudomonas_E_sp._S8_bc07__testmultiplegenomes.RAST.CDS.4865) or Pseudomonas_E_sp._S8_bc07__testmultiplegenomes.RAST.CDS.4866

104. Isethionate transport via ABC system (R_rxn05594)
   ATP [cytosol] + H2O [cytosol] + Isethionic acid [extracellular space] → H+ [cytosol] + ADP [cytosol] + Phosphate [cytosol] + Isethionic acid [cytosol]
   Genes: (Pseudomonas_E_sp._S8_bc07__testmultiplegenomes.RAST.CDS.4861 or Pseudomonas_E_sp._S8_bc07__testmultiplegenomes.RAST.CDS.1059) or (Pseudomonas_E_sp._S8_bc07__testmultiplegenomes.RAST.CDS.4230 and (Pseudomonas_E_sp._S8_bc07__testmultiplegenomes.RAST.CDS.4229 or Pseudomonas_E_sp._S8_bc07__testmultiplegenomes.RAST.CDS.2584 or Pseudomonas_E_sp._S8_bc07__testmultiplegenomes.RAST.CDS.1599)) or (Pseudomonas_E_sp._S8_bc07__testmultiplegenomes.RAST.CDS.4863 or Pseudomonas_E_sp._S8_bc07__testmultiplegenomes.RAST.CDS.4865 or Pseudomonas_E_sp._S8_bc07__testmultiplegenomes.RAST.CDS.4864) or Pseudomonas_E_sp._S8_bc07__testmultiplegenomes.RAST.CDS.4866

105. cysteate transport via ABC system (R_rxn05599)
   ATP [cytosol] + H2O [cytosol] + L-Cysteate [extracellular space] → H+ [cytosol] + ADP [cytosol] + Phosphate [cytosol] + L-Cysteate [cytosol]
   Genes: Pseudomonas_E_sp._S8_bc07__testmultiplegenomes.RAST.CDS.4230 and (Pseudomonas_E_sp._S8_bc07__testmultiplegenomes.RAST.CDS.1599 or Pseudomonas_E_sp._S8_bc07__testmultiplegenomes.RAST.CDS.2584 or Pseudomonas_E_sp._S8_bc07__testmultiplegenomes.RAST.CDS.4229)

106. L lactate reversible transport via proton symport (R_rxn05602)
   H+ [extracellular space] + L-Lactate [extracellular space] ⇌ H+ [cytosol] + L-Lactate [cytosol]
   Genes: Pseudomonas_E_sp._S8_bc07__testmultiplegenomes.RAST.CDS.1915 or Pseudomonas_E_sp._S8_bc07__testmultiplegenomes.RAST.CDS.779 or Pseudomonas_E_sp._S8_bc07__testmultiplegenomes.RAST.CDS.3612

107. D malate transport in via proton symport (R_rxn05603)
   H+ [extracellular space] + D-Malate [extracellular space] ⇌ H+ [cytosol] + D-Malate [cytosol]
   Genes: Pseudomonas_E_sp._S8_bc07__testmultiplegenomes.RAST.CDS.6376

108. Maltose permease MAL31 (R_rxn05605), EC 2.A.56.-.-
   H+ [extracellular space] + L-Malate [extracellular space] ⇌ H+ [cytosol] + L-Malate [cytosol]
   Genes: Pseudomonas_E_sp._S8_bc07__testmultiplegenomes.RAST.CDS.5468

109. L methionine S oxide transport via ABC system (R_rxn05613)
   ATP [cytosol] + H2O [cytosol] + L-Methionine Sulfoxide [extracellular space] → H+ [cytosol] + ADP [cytosol] + Phosphate [cytosol] + L-Methionine Sulfoxide [cytosol]
   Genes: (Pseudomonas_E_sp._S8_bc07__testmultiplegenomes.RAST.CDS.1659 or Pseudomonas_E_sp._S8_bc07__testmultiplegenomes.RAST.CDS.4372 or Pseudomonas_E_sp._S8_bc07__testmultiplegenomes.RAST.CDS.4202 or Pseudomonas_E_sp._S8_bc07__testmultiplegenomes.RAST.CDS.4216) and (Pseudomonas_E_sp._S8_bc07__testmultiplegenomes.RAST.CDS.4373 or Pseudomonas_E_sp._S8_bc07__testmultiplegenomes.RAST.CDS.1657 or Pseudomonas_E_sp._S8_bc07__testmultiplegenomes.RAST.CDS.4205)

110. L methionine R oxide transport via ABC system (R_rxn05614)
   ATP [cytosol] + H2O [cytosol] + L-methionine-R-sulfoxide [extracellular space] → H+ [cytosol] + ADP [cytosol] + Phosphate [cytosol] + L-methionine-R-sulfoxide [cytosol]
   Genes: (Pseudomonas_E_sp._S8_bc07__testmultiplegenomes.RAST.CDS.4216 or Pseudomonas_E_sp._S8_bc07__testmultiplegenomes.RAST.CDS.4202 or Pseudomonas_E_sp._S8_bc07__testmultiplegenomes.RAST.CDS.4372 or Pseudomonas_E_sp._S8_bc07__testmultiplegenomes.RAST.CDS.1659) and (Pseudomonas_E_sp._S8_bc07__testmultiplegenomes.RAST.CDS.4205 or Pseudomonas_E_sp._S8_bc07__testmultiplegenomes.RAST.CDS.1657 or Pseudomonas_E_sp._S8_bc07__testmultiplegenomes.RAST.CDS.4373)

111. manganese transport in via proton symport (R_rxn05618), EC 2.A.55.-.-
   H+ [extracellular space] + Manganese [extracellular space] → H+ [cytosol] + Manganese [cytosol]
   Genes: Pseudomonas_E_sp._S8_bc07__testmultiplegenomes.RAST.CDS.1953

112. MOPS transport via ABC system (R_rxn05620)
   ATP [cytosol] + H2O [cytosol] + MOPS [extracellular space] → H+ [cytosol] + ADP [cytosol] + Phosphate [cytosol] + MOPS [cytosol]
   Genes: (Pseudomonas_E_sp._S8_bc07__testmultiplegenomes.RAST.CDS.4229 or Pseudomonas_E_sp._S8_bc07__testmultiplegenomes.RAST.CDS.2584 or Pseudomonas_E_sp._S8_bc07__testmultiplegenomes.RAST.CDS.1599) and Pseudomonas_E_sp._S8_bc07__testmultiplegenomes.RAST.CDS.4230

113. methanesulfonate transport via ABC system (R_rxn05621)
   ATP [cytosol] + H2O [cytosol] + Methanesulfonate [extracellular space] → H+ [cytosol] + ADP [cytosol] + Phosphate [cytosol] + Methanesulfonate [cytosol]
   Genes: (Pseudomonas_E_sp._S8_bc07__testmultiplegenomes.RAST.CDS.1059 or Pseudomonas_E_sp._S8_bc07__testmultiplegenomes.RAST.CDS.4861) or ((Pseudomonas_E_sp._S8_bc07__testmultiplegenomes.RAST.CDS.4229 or Pseudomonas_E_sp._S8_bc07__testmultiplegenomes.RAST.CDS.2584 or Pseudomonas_E_sp._S8_bc07__testmultiplegenomes.RAST.CDS.1599) and Pseudomonas_E_sp._S8_bc07__testmultiplegenomes.RAST.CDS.4230) or (Pseudomonas_E_sp._S8_bc07__testmultiplegenomes.RAST.CDS.4864 or Pseudomonas_E_sp._S8_bc07__testmultiplegenomes.RAST.CDS.4865 or Pseudomonas_E_sp._S8_bc07__testmultiplegenomes.RAST.CDS.4863) or Pseudomonas_E_sp._S8_bc07__testmultiplegenomes.RAST.CDS.4866

114. nitrite transport in via proton symport reversible (R_rxn05625)
   H+ [extracellular space] + Nitrite [extracellular space] ⇌ H+ [cytosol] + Nitrite [cytosol]
   Genes: Pseudomonas_E_sp._S8_bc07__testmultiplegenomes.RAST.CDS.2392

115. nitrate transport in via proton symport (R_rxn05627)
   H+ [extracellular space] + Nitrate [extracellular space] → H+ [cytosol] + Nitrate [cytosol]
   Genes: Pseudomonas_E_sp._S8_bc07__testmultiplegenomes.RAST.CDS.2392

116. Nitrate reductase Ubiquinol 8 periplasm (R_rxn09001), EC 1.7.99.4
   2 H+ [cytosol] + Nitrate [cytosol] + Ubiquinol-8 [cytosol] → H2O [cytosol] + 2 H+ [extracellular space] + Nitrite [cytosol] + Ubiquinone-8 [cytosol]
   Genes: Pseudomonas_E_sp._S8_bc07__testmultiplegenomes.RAST.CDS.2397 or Pseudomonas_E_sp._S8_bc07__testmultiplegenomes.RAST.CDS.2398

117. Nitrate reductase Menaquinol 8 periplasm (R_rxn09003)
   2 H+ [cytosol] + Nitrate [cytosol] + Menaquinol 8 [cytosol] → H2O [cytosol] + 2 H+ [extracellular space] + Nitrite [cytosol] + Menaquinone 8 [cytosol]
   Genes: (Pseudomonas_E_sp._S8_bc07__testmultiplegenomes.RAST.CDS.2398 or Pseudomonas_E_sp._S8_bc07__testmultiplegenomes.RAST.CDS.2397) or Pseudomonas_E_sp._S8_bc07__testmultiplegenomes.RAST.CDS.2395

118. Nitrate reductase cytochrome c type 2 protons translocated (R_rxn14427)
   3 H+ [extracellular space] + Nitrate [cytosol] + cytcr [cytosol] → H2O [cytosol] + Nitrite [cytosol] + cytcox [cytosol]
   Genes: Pseudomonas_E_sp._S8_bc07__testmultiplegenomes.RAST.CDS.2396 or (Pseudomonas_E_sp._S8_bc07__testmultiplegenomes.RAST.CDS.2397 or Pseudomonas_E_sp._S8_bc07__testmultiplegenomes.RAST.CDS.2398) or Pseudomonas_E_sp._S8_bc07__testmultiplegenomes.RAST.CDS.2395

119. cytochrome c reductase ubiquinol 2 protons (R_rxn14412)
   Ubiquinol-8 [cytosol] + 2 cytcox [cytosol] → 2 H+ [extracellular space] + Ubiquinone-8 [cytosol] + 2 cytcr [cytosol]
   Genes: unknown gene

120. cytochrome c oxidase 2 protons translocated (R_rxn14416)
   6 H+ [cytosol] + 0.5 O2 [cytosol] + cytcr [cytosol] → H2O [cytosol] + 4 H+ [extracellular space] + cytcox [cytosol]
   Genes: unknown gene

121. riboflavin transport in via proton symport (R_rxn05645)
   H+ [extracellular space] + Riboflavin [extracellular space] ⇌ H+ [cytosol] + Riboflavin [cytosol]
   Genes: unknown gene

122. Transport of succinate extracellular (R_rxn05654), EC 2.A.56.-.-
   H+ [extracellular space] + Succinate [extracellular space] ⇌ H+ [cytosol] + Succinate [cytosol]
   Genes: Pseudomonas_E_sp._S8_bc07__testmultiplegenomes.RAST.CDS.6376 or Pseudomonas_E_sp._S8_bc07__testmultiplegenomes.RAST.CDS.5468 or Pseudomonas_E_sp._S8_bc07__testmultiplegenomes.RAST.CDS.450

123. sulfoacetate transport via ABC system (R_rxn05656)
   ATP [cytosol] + H2O [cytosol] + Sulfoacetate [extracellular space] → H+ [cytosol] + ADP [cytosol] + Phosphate [cytosol] + Sulfoacetate [cytosol]
   Genes: (Pseudomonas_E_sp._S8_bc07__testmultiplegenomes.RAST.CDS.4861 or Pseudomonas_E_sp._S8_bc07__testmultiplegenomes.RAST.CDS.1059) or ((Pseudomonas_E_sp._S8_bc07__testmultiplegenomes.RAST.CDS.4229 or Pseudomonas_E_sp._S8_bc07__testmultiplegenomes.RAST.CDS.2584 or Pseudomonas_E_sp._S8_bc07__testmultiplegenomes.RAST.CDS.1599) and Pseudomonas_E_sp._S8_bc07__testmultiplegenomes.RAST.CDS.4230) or (Pseudomonas_E_sp._S8_bc07__testmultiplegenomes.RAST.CDS.4864 or Pseudomonas_E_sp._S8_bc07__testmultiplegenomes.RAST.CDS.4865 or Pseudomonas_E_sp._S8_bc07__testmultiplegenomes.RAST.CDS.4863) or Pseudomonas_E_sp._S8_bc07__testmultiplegenomes.RAST.CDS.4866

124. TRANS RXNBWI 115637cemaizeexpTRP (R_rxn05663), EC 2.A.3.1.-
   H+ [extracellular space] + L-Tryptophan [extracellular space] ⇌ H+ [cytosol] + L-Tryptophan [cytosol]
   Genes: Pseudomonas_E_sp._S8_bc07__testmultiplegenomes.RAST.CDS.2757

125. allantoin transport in via proton symport (R_rxn05682)
   Allantoin [extracellular space] + H+ [extracellular space] ⇌ H+ [cytosol] + Allantoin [cytosol]
   Genes: Pseudomonas_E_sp._S8_bc07__testmultiplegenomes.RAST.CDS.467

126. Butyrate transport via proton symport reversible (R_rxn05683)
   Butyrate (n-C4:0) [extracellular space] + H+ [extracellular space] ⇌ H+ [cytosol] + Butyrate (n-C4:0) [cytosol]
   Genes: Pseudomonas_E_sp._S8_bc07__testmultiplegenomes.RAST.CDS.5591

127. Adenosylcobalamin transport via ABC system periplasm (R_rxn08070), EC 3.6.3.33
   ATP [cytosol] + H2O [cytosol] + Adenosylcobalamin [extracellular space] → H+ [cytosol] + ADP [cytosol] + Phosphate [cytosol] + Adenosylcobalamin [cytosol]
   Genes: Pseudomonas_E_sp._S8_bc07__testmultiplegenomes.RAST.CDS.5319

128. D alanyl D alanine DalaDala transport via ABC system periplasm (R_rxn08098), EC 3.6.3.23
   ATP [cytosol] + H2O [cytosol] + D-Alanyl-D-alanine [extracellular space] → H+ [cytosol] + ADP [cytosol] + Phosphate [cytosol] + D-Alanyl-D-alanine [cytosol]
   Genes: Pseudomonas_E_sp._S8_bc07__testmultiplegenomes.RAST.CDS.3547 or Pseudomonas_E_sp._S8_bc07__testmultiplegenomes.RAST.CDS.3549 or (Pseudomonas_E_sp._S8_bc07__testmultiplegenomes.RAST.CDS.3543 or Pseudomonas_E_sp._S8_bc07__testmultiplegenomes.RAST.CDS.3545 or Pseudomonas_E_sp._S8_bc07__testmultiplegenomes.RAST.CDS.3542) or Pseudomonas_E_sp._S8_bc07__testmultiplegenomes.RAST.CDS.3546 or Pseudomonas_E_sp._S8_bc07__testmultiplegenomes.RAST.CDS.3548

129. ABC 5 RXNcp (R_rxn08192), EC 3.6.3.33
   ATP [cytosol] + H2O [cytosol] + Cob(I)alamin [extracellular space] → H+ [cytosol] + ADP [cytosol] + Phosphate [cytosol] + Cob(I)alamin [cytosol]
   Genes: (Pseudomonas_E_sp._S8_bc07__testmultiplegenomes.RAST.CDS.540 or Pseudomonas_E_sp._S8_bc07__testmultiplegenomes.RAST.CDS.5320) or Pseudomonas_E_sp._S8_bc07__testmultiplegenomes.RAST.CDS.5319

130. TRANS RXN 99cp (R_rxn08213)
   Choline [extracellular space] + H+ [extracellular space] ⇌ H+ [cytosol] + Choline [cytosol]
   Genes: Pseudomonas_E_sp._S8_bc07__testmultiplegenomes.RAST.CDS.5037 or Pseudomonas_E_sp._S8_bc07__testmultiplegenomes.RAST.CDS.4190

131. Chlorideproton antiport (R_rxn08233)
   H+ [cytosol] + 2 Chloride [extracellular space] → H+ [extracellular space] + 2 Chloride [cytosol]
   Genes: unknown gene

132. cobalt Co plus 2 transport via diffusion extracellular to periplasm (R_rxn08241)
   Co2+ [cytosol] ⇌ Co2+ [extracellular space]
   Genes: Pseudomonas_E_sp._S8_bc07__testmultiplegenomes.RAST.CDS.872 or Pseudomonas_E_sp._S8_bc07__testmultiplegenomes.RAST.CDS.6159 or Pseudomonas_E_sp._S8_bc07__testmultiplegenomes.RAST.CDS.2449 or Pseudomonas_E_sp._S8_bc07__testmultiplegenomes.RAST.CDS.2405

133. cytochrome oxidase bd menaquinol 8 2 protons periplasm (R_rxn08287)
   2 H+ [cytosol] + 0.5 O2 [cytosol] + Menaquinol 8 [cytosol] → H2O [cytosol] + 2 H+ [extracellular space] + Menaquinone 8 [cytosol]
   Genes: (Pseudomonas_E_sp._S8_bc07__testmultiplegenomes.RAST.CDS.1588 or Pseudomonas_E_sp._S8_bc07__testmultiplegenomes.RAST.CDS.5452) or Pseudomonas_E_sp._S8_bc07__testmultiplegenomes.RAST.CDS.2621 or Pseudomonas_E_sp._S8_bc07__testmultiplegenomes.RAST.CDS.5736 or (Pseudomonas_E_sp._S8_bc07__testmultiplegenomes.RAST.CDS.5734 or Pseudomonas_E_sp._S8_bc07__testmultiplegenomes.RAST.CDS.5733) or (Pseudomonas_E_sp._S8_bc07__testmultiplegenomes.RAST.CDS.1589 or Pseudomonas_E_sp._S8_bc07__testmultiplegenomes.RAST.CDS.5451) or Pseudomonas_E_sp._S8_bc07__testmultiplegenomes.RAST.CDS.5683 or Pseudomonas_E_sp._S8_bc07__testmultiplegenomes.RAST.CDS.5732 or Pseudomonas_E_sp._S8_bc07__testmultiplegenomes.RAST.CDS.5735 or Pseudomonas_E_sp._S8_bc07__testmultiplegenomes.RAST.CDS.5682

134. iron II transport via diffusion extracellular to periplasm (R_rxn08475)
   Fe2+ [cytosol] ⇌ Fe2+ [extracellular space]
   Genes: Pseudomonas_E_sp._S8_bc07__testmultiplegenomes.RAST.CDS.1181

135. TRANS RXN 16cp (R_rxn08578)
   D-Galactonate [extracellular space] + H+ [extracellular space] ⇌ H+ [cytosol] + D-Galactonate [cytosol]
   Genes: Pseudomonas_E_sp._S8_bc07__testmultiplegenomes.RAST.CDS.6506

136. hydrogen transport via diffusion extracellular to periplasm (R_rxn08691)
   Hydrogen [cytosol] ⇌ Hydrogen [extracellular space]
   Genes: unknown gene

137. Mercury Hg plus 2 ABC transporter periplasm (R_rxn08715)
   ATP [cytosol] + H2O [cytosol] + Mercury charged 2 [cytosol] → H+ [cytosol] + ADP [cytosol] + Phosphate [cytosol] + Mercury charged 2 [extracellular space]
   Genes: Pseudomonas_E_sp._S8_bc07__testmultiplegenomes.RAST.CDS.3701 or Pseudomonas_E_sp._S8_bc07__testmultiplegenomes.RAST.CDS.4910 or Pseudomonas_E_sp._S8_bc07__testmultiplegenomes.RAST.CDS.4532 or Pseudomonas_E_sp._S8_bc07__testmultiplegenomes.RAST.CDS.3700 or Pseudomonas_E_sp._S8_bc07__testmultiplegenomes.RAST.CDS.4509

138. hydrogenase ubiquinone 8 2 protons periplasm (R_rxn08734), EC 1.18.99.1
   2 H+ [cytosol] + Hydrogen [cytosol] + Ubiquinone-8 [cytosol] → 2 H+ [extracellular space] + Ubiquinol-8 [cytosol]
   Genes: Pseudomonas_E_sp._S8_bc07__testmultiplegenomes.RAST.CDS.1589 or Pseudomonas_E_sp._S8_bc07__testmultiplegenomes.RAST.CDS.5451

139. NMN permease periplasm (R_rxn08995)
   NMN [extracellular space] ⇌ NMN [cytosol]
   Genes: Pseudomonas_E_sp._S8_bc07__testmultiplegenomes.RAST.CDS.854

140. NADP transhydrogenase periplasm (R_rxn09295), EC 1.6.1.1
   2 H+ [extracellular space] + Nicotinamide adenine dinucleotide - reduced [cytosol] + Nicotinamide adenine dinucleotide phosphate [cytosol] → 2 H+ [cytosol] + Nicotinamide adenine dinucleotide [cytosol] + Nicotinamide adenine dinucleotide phosphate - reduced [cytosol]
   Genes: Pseudomonas_E_sp._S8_bc07__testmultiplegenomes.RAST.CDS.4320 or Pseudomonas_E_sp._S8_bc07__testmultiplegenomes.RAST.CDS.4321 or Pseudomonas_E_sp._S8_bc07__testmultiplegenomes.RAST.CDS.4319 or Pseudomonas_E_sp._S8_bc07__testmultiplegenomes.RAST.CDS.6835

141. Thiamine transporter (R_rxn09657)
   H+ [extracellular space] + Thiamin [extracellular space] ⇌ H+ [cytosol] + Thiamin [cytosol]
   Genes: Pseudomonas_E_sp._S8_bc07__testmultiplegenomes.RAST.CDS.467

142. TRANS RXNBWI 115637cemaizeexpCYS (R_rxn09690)
   L-Cysteine [extracellular space] + H+ [extracellular space] ⇌ H+ [cytosol] + L-Cysteine [cytosol]
   Genes: unknown gene

143. Biotin uptake (R_rxn09693)
   Biotin [extracellular space] + H+ [extracellular space] ⇌ H+ [cytosol] + Biotin [cytosol]
   Genes: unknown gene

144. S adenosylmethionine permease SAM3 (R_rxn09696)
   S-Adenosyl-L-methionine [extracellular space] + H+ [extracellular space] ⇌ H+ [cytosol] + S-Adenosyl-L-methionine [cytosol]
   Genes: unknown gene

145. cytochrome c oxidase H plus e 2 (R_rxn10043), EC 1.9.3.1
   6 H+ [cytosol] + 0.5 O2 [cytosol] + 2 Ferrocytochrome c-553 [cytosol] → H2O [cytosol] + 4 H+ [extracellular space] + 2 Ferricytochrome c-553 [cytosol]
   Genes: Pseudomonas_E_sp._S8_bc07__testmultiplegenomes.RAST.CDS.4361 and Pseudomonas_E_sp._S8_bc07__testmultiplegenomes.RAST.CDS.4360 and (Pseudomonas_E_sp._S8_bc07__testmultiplegenomes.RAST.CDS.4365 or Pseudomonas_E_sp._S8_bc07__testmultiplegenomes.RAST.CDS.4364)

146. cytochrome oxidase bo3 ubiquinol 8 25 protons (R_rxn10113)
   2.5 H+ [cytosol] + 0.5 O2 [cytosol] + Ubiquinol-8 [cytosol] → H2O [cytosol] + 2.5 H+ [extracellular space] + Ubiquinone-8 [cytosol]
   Genes: (Pseudomonas_E_sp._S8_bc07__testmultiplegenomes.RAST.CDS.5733 or Pseudomonas_E_sp._S8_bc07__testmultiplegenomes.RAST.CDS.5734) or (Pseudomonas_E_sp._S8_bc07__testmultiplegenomes.RAST.CDS.5683 and Pseudomonas_E_sp._S8_bc07__testmultiplegenomes.RAST.CDS.5682) or Pseudomonas_E_sp._S8_bc07__testmultiplegenomes.RAST.CDS.5732 or Pseudomonas_E_sp._S8_bc07__testmultiplegenomes.RAST.CDS.5735 or ((Pseudomonas_E_sp._S8_bc07__testmultiplegenomes.RAST.CDS.1589 or Pseudomonas_E_sp._S8_bc07__testmultiplegenomes.RAST.CDS.5451) and (Pseudomonas_E_sp._S8_bc07__testmultiplegenomes.RAST.CDS.5452 or Pseudomonas_E_sp._S8_bc07__testmultiplegenomes.RAST.CDS.1588)) or Pseudomonas_E_sp._S8_bc07__testmultiplegenomes.RAST.CDS.5736 or Pseudomonas_E_sp._S8_bc07__testmultiplegenomes.RAST.CDS.2621

147. formate dehydrogenase quinone 8 2 protons (R_rxn10114), EC 1.2.2.1
   3 H+ [cytosol] + Formate [cytosol] + Ubiquinone-8 [cytosol] → 2 H+ [extracellular space] + CO2 [cytosol] + Ubiquinol-8 [cytosol]
   Genes: Pseudomonas_E_sp._S8_bc07__testmultiplegenomes.RAST.CDS.985 and Pseudomonas_E_sp._S8_bc07__testmultiplegenomes.RAST.CDS.983 and (Pseudomonas_E_sp._S8_bc07__testmultiplegenomes.RAST.CDS.979 or Pseudomonas_E_sp._S8_bc07__testmultiplegenomes.RAST.CDS.982 or Pseudomonas_E_sp._S8_bc07__testmultiplegenomes.RAST.CDS.981) and Pseudomonas_E_sp._S8_bc07__testmultiplegenomes.RAST.CDS.980 and Pseudomonas_E_sp._S8_bc07__testmultiplegenomes.RAST.CDS.984

148. NADH dehydrogenase ubiquinone 8 35 protons (R_rxn10122), EC 1.6.5.3
   4.5 H+ [cytosol] + Nicotinamide adenine dinucleotide - reduced [cytosol] + Ubiquinone-8 [cytosol] → 3.5 H+ [extracellular space] + Nicotinamide adenine dinucleotide [cytosol] + Ubiquinol-8 [cytosol]
   Genes: Pseudomonas_E_sp._S8_bc07__testmultiplegenomes.RAST.CDS.290 and Pseudomonas_E_sp._S8_bc07__testmultiplegenomes.RAST.CDS.284 and Pseudomonas_E_sp._S8_bc07__testmultiplegenomes.RAST.CDS.289 and Pseudomonas_E_sp._S8_bc07__testmultiplegenomes.RAST.CDS.296 and Pseudomonas_E_sp._S8_bc07__testmultiplegenomes.RAST.CDS.295 and Pseudomonas_E_sp._S8_bc07__testmultiplegenomes.RAST.CDS.288 and Pseudomonas_E_sp._S8_bc07__testmultiplegenomes.RAST.CDS.296 and Pseudomonas_E_sp._S8_bc07__testmultiplegenomes.RAST.CDS.291 and Pseudomonas_E_sp._S8_bc07__testmultiplegenomes.RAST.CDS.297 and Pseudomonas_E_sp._S8_bc07__testmultiplegenomes.RAST.CDS.292 and Pseudomonas_E_sp._S8_bc07__testmultiplegenomes.RAST.CDS.285 and (Pseudomonas_E_sp._S8_bc07__testmultiplegenomes.RAST.CDS.294 or Pseudomonas_E_sp._S8_bc07__testmultiplegenomes.RAST.CDS.293) and Pseudomonas_E_sp._S8_bc07__testmultiplegenomes.RAST.CDS.298 and (Pseudomonas_E_sp._S8_bc07__testmultiplegenomes.RAST.CDS.287 or Pseudomonas_E_sp._S8_bc07__testmultiplegenomes.RAST.CDS.286)

149. Octadecanoate transport via proton symport (R_rxn10161)
   H+ [extracellular space] + Octadecanoate (n-C18:0) [extracellular space] ⇌ H+ [cytosol] + Octadecanoate (n-C18:0) [cytosol]
   Genes: Pseudomonas_E_sp._S8_bc07__testmultiplegenomes.RAST.CDS.6798 or Pseudomonas_E_sp._S8_bc07__testmultiplegenomes.RAST.CDS.1009

150. Hexadecanoate transport via proton symport (R_rxn10162)
   H+ [extracellular space] + Hexadecanoate (n-C16:0) [extracellular space] ⇌ H+ [cytosol] + Hexadecanoate (n-C16:0) [cytosol]
   Genes: Pseudomonas_E_sp._S8_bc07__testmultiplegenomes.RAST.CDS.1009 or Pseudomonas_E_sp._S8_bc07__testmultiplegenomes.RAST.CDS.6798

151. Tetradecanoate transport via proton symport (R_rxn10163)
   H+ [extracellular space] + Tetradecanoate (n-C14:0) [extracellular space] ⇌ H+ [cytosol] + Tetradecanoate (n-C14:0) [cytosol]
   Genes: Pseudomonas_E_sp._S8_bc07__testmultiplegenomes.RAST.CDS.6798 or Pseudomonas_E_sp._S8_bc07__testmultiplegenomes.RAST.CDS.1009

152. Lead Pb plus 2 ABC transporter (R_rxn10344)
   ATP [cytosol] + H2O [cytosol] + Pb [cytosol] → H+ [cytosol] + ADP [cytosol] + Phosphate [cytosol] + Pb [extracellular space]
   Genes: Pseudomonas_E_sp._S8_bc07__testmultiplegenomes.RAST.CDS.4910 or Pseudomonas_E_sp._S8_bc07__testmultiplegenomes.RAST.CDS.3701 or Pseudomonas_E_sp._S8_bc07__testmultiplegenomes.RAST.CDS.4532 or Pseudomonas_E_sp._S8_bc07__testmultiplegenomes.RAST.CDS.3700 or Pseudomonas_E_sp._S8_bc07__testmultiplegenomes.RAST.CDS.4509

153. L cystine transport via ABC system (R_rxn10415), EC 3.A.1.3.-
   ATP [cytosol] + H2O [cytosol] + L Cystine [extracellular space] ⇌ H+ [cytosol] + ADP [cytosol] + Phosphate [cytosol] + L Cystine [cytosol]
   Genes: Pseudomonas_E_sp._S8_bc07__testmultiplegenomes.RAST.CDS.4195 or Pseudomonas_E_sp._S8_bc07__testmultiplegenomes.RAST.CDS.4194 or Pseudomonas_E_sp._S8_bc07__testmultiplegenomes.RAST.CDS.4196

154. Methane Transport (R_rxn10471)
   Methane [extracellular space] ⇌ Methane [cytosol]
   Genes: unknown gene

155. Methanol diffusion (R_rxn10570)
   Methanol [extracellular space] ⇌ Methanol [cytosol]
   Genes: unknown gene

156. phosphate ABC transporter permease protein (R_rxn11268)
   H+ [cytosol] + Diphosphate [cytosol] → H+ [extracellular space] + Diphosphate [extracellular space]
   Genes: Pseudomonas_E_sp._S8_bc07__testmultiplegenomes.RAST.CDS.6158 or Pseudomonas_E_sp._S8_bc07__testmultiplegenomes.RAST.CDS.3038

157. transport of r 3 hydroxybutanoate extraorganism cytosolpassive (R_rxn12405)
   (R)-3-Hydroxybutanoate [extracellular space] ⇌ (R)-3-Hydroxybutanoate [cytosol]
   Genes: Pseudomonas_E_sp._S8_bc07__testmultiplegenomes.RAST.CDS.1295

158. transport of malonate extraorganism cytosolsecondary symport (R_rxn12432)
   Malonate; propanedioate [extracellular space] + Sodium [extracellular space] ⇌ Sodium [cytosol] + Malonate; propanedioate [cytosol]
   Genes: Pseudomonas_E_sp._S8_bc07__testmultiplegenomes.RAST.CDS.4974 and Pseudomonas_E_sp._S8_bc07__testmultiplegenomes.RAST.CDS.4973

159. 4 Hydroxybenzoate transport via proton symport (R_rxn12549)
   4-Hydroxybenzoate [extracellular space] + H+ [extracellular space] ⇌ H+ [cytosol] + 4-Hydroxybenzoate [cytosol]
   Genes: Pseudomonas_E_sp._S8_bc07__testmultiplegenomes.RAST.CDS.3436 or Pseudomonas_E_sp._S8_bc07__testmultiplegenomes.RAST.CDS.3035

160. Pyridoxal transport (R_rxn12666)
   Pyridoxal [extracellular space] ⇌ Pyridoxal [cytosol]
   Genes: unknown gene

161. phosphonate transporting ATPase (R_rxn13892), EC 3.6.3.28, 7.3.2.2
   ATP [cytosol] + H2O [cytosol] + ppn [extracellular space] → H+ [cytosol] + ADP [cytosol] + Phosphate [cytosol] + ppn [cytosol]
   Genes: Pseudomonas_E_sp._S8_bc07__testmultiplegenomes.RAST.CDS.1733 or Pseudomonas_E_sp._S8_bc07__testmultiplegenomes.RAST.CDS.1732 or Pseudomonas_E_sp._S8_bc07__testmultiplegenomes.RAST.CDS.1734

162. TRANS RXNAVI 26732cebrachyexpGLYCEROL (R_rxn29769)
   ATP [cytosol] + H2O [cytosol] + Glycerol [extracellular space] → H+ [cytosol] + ADP [cytosol] + Phosphate [cytosol] + Glycerol [cytosol]
   Genes: (Pseudomonas_E_sp._S8_bc07__testmultiplegenomes.RAST.CDS.255 or Pseudomonas_E_sp._S8_bc07__testmultiplegenomes.RAST.CDS.254) or Pseudomonas_E_sp._S8_bc07__testmultiplegenomes.RAST.CDS.256 or Pseudomonas_E_sp._S8_bc07__testmultiplegenomes.RAST.CDS.260 or Pseudomonas_E_sp._S8_bc07__testmultiplegenomes.RAST.CDS.257 or Pseudomonas_E_sp._S8_bc07__testmultiplegenomes.RAST.CDS.258

163. Li plus proton antiport (R_rxn46534)
   2 H+ [extracellular space] + M02382 [cytosol] ⇌ 2 H+ [cytosol] + M02382 [extracellular space]
   Genes: Pseudomonas_E_sp._S8_bc07__testmultiplegenomes.RAST.CDS.841

164. ATP phosphohydrolase polar amino acid importing (R_rxn05146), EC 3.6.3.21
   ATP [cytosol] + H2O [cytosol] + L-Glutamate [extracellular space] → H+ [cytosol] + ADP [cytosol] + Phosphate [cytosol] + L-Glutamate [cytosol]
   Genes: Pseudomonas_E_sp._S8_bc07__testmultiplegenomes.RAST.CDS.5899 or (Pseudomonas_E_sp._S8_bc07__testmultiplegenomes.RAST.CDS.5902 or Pseudomonas_E_sp._S8_bc07__testmultiplegenomes.RAST.CDS.5901) or Pseudomonas_E_sp._S8_bc07__testmultiplegenomes.RAST.CDS.5900 or (Pseudomonas_E_sp._S8_bc07__testmultiplegenomes.RAST.CDS.5903 or Pseudomonas_E_sp._S8_bc07__testmultiplegenomes.RAST.CDS.4980)

165. TRANS RXNBWI 115637cemaizeexpGLT (R_rxn05297)
   H+ [cytosol] + L-Glutamate [cytosol] → L-Glutamate [extracellular space] + H+ [extracellular space]
   Genes: Pseudomonas_E_sp._S8_bc07__testmultiplegenomes.RAST.CDS.4398 or Pseudomonas_E_sp._S8_bc07__testmultiplegenomes.RAST.CDS.4398

166. Na plus glutamate symport (R_rxn05298)
   L-Glutamate [extracellular space] + Sodium [extracellular space] ⇌ L-Glutamate [cytosol] + Sodium [cytosol]
   Genes: Pseudomonas_E_sp._S8_bc07__testmultiplegenomes.RAST.CDS.4712

167. ATP phosphohydrolase polar amino acid importing (R_rxn05151), EC 3.6.3.21
   ATP [cytosol] + H2O [cytosol] + L-Lysine [extracellular space] → H+ [cytosol] + ADP [cytosol] + Phosphate [cytosol] + L-Lysine [cytosol]
   Genes: Pseudomonas_E_sp._S8_bc07__testmultiplegenomes.RAST.CDS.3097 or Pseudomonas_E_sp._S8_bc07__testmultiplegenomes.RAST.CDS.3098 or Pseudomonas_E_sp._S8_bc07__testmultiplegenomes.RAST.CDS.3102 or Pseudomonas_E_sp._S8_bc07__testmultiplegenomes.RAST.CDS.3099

168. L lysine transport out via proton antiport reversible (R_rxn05305)
   H+ [extracellular space] + L-Lysine [cytosol] ⇌ H+ [cytosol] + L-Lysine [extracellular space]
   Genes: Pseudomonas_E_sp._S8_bc07__testmultiplegenomes.RAST.CDS.546 or Pseudomonas_E_sp._S8_bc07__testmultiplegenomes.RAST.CDS.761 or Pseudomonas_E_sp._S8_bc07__testmultiplegenomes.RAST.CDS.1574 or Pseudomonas_E_sp._S8_bc07__testmultiplegenomes.RAST.CDS.549 or Pseudomonas_E_sp._S8_bc07__testmultiplegenomes.RAST.CDS.2578 or Pseudomonas_E_sp._S8_bc07__testmultiplegenomes.RAST.CDS.5889 or Pseudomonas_E_sp._S8_bc07__testmultiplegenomes.RAST.CDS.1210

169. nonpolar amino acid transporting ATPase (R_rxn05165), EC 3.6.3.22
   ATP [cytosol] + H2O [cytosol] + L-Proline [extracellular space] → H+ [cytosol] + ADP [cytosol] + Phosphate [cytosol] + L-Proline [cytosol]
   Genes: (Pseudomonas_E_sp._S8_bc07__testmultiplegenomes.RAST.CDS.539 or Pseudomonas_E_sp._S8_bc07__testmultiplegenomes.RAST.CDS.4065 or Pseudomonas_E_sp._S8_bc07__testmultiplegenomes.RAST.CDS.6129) or Pseudomonas_E_sp._S8_bc07__testmultiplegenomes.RAST.CDS.4064 or Pseudomonas_E_sp._S8_bc07__testmultiplegenomes.RAST.CDS.4063

170. Na plus Proline L symporter (R_rxn05221)
   Sodium [extracellular space] + L-Proline [extracellular space] ⇌ L-Proline [cytosol] + Sodium [cytosol]
   Genes: Pseudomonas_E_sp._S8_bc07__testmultiplegenomes.RAST.CDS.3953

171. TRANS RXNBWI 115637cemaizeexpPRO (R_rxn05638)
   H+ [cytosol] + L-Proline [cytosol] → H+ [extracellular space] + L-Proline [extracellular space]
   Genes: Pseudomonas_E_sp._S8_bc07__testmultiplegenomes.RAST.CDS.5593 or Pseudomonas_E_sp._S8_bc07__testmultiplegenomes.RAST.CDS.1004 or Pseudomonas_E_sp._S8_bc07__testmultiplegenomes.RAST.CDS.4640

172. L proline transport via diffusion extracellular to periplasm (R_rxn09193)
   L-Proline [cytosol] → L-Proline [extracellular space]
   Genes: Pseudomonas_E_sp._S8_bc07__testmultiplegenomes.RAST.CDS.4640 or Pseudomonas_E_sp._S8_bc07__testmultiplegenomes.RAST.CDS.1004 or Pseudomonas_E_sp._S8_bc07__testmultiplegenomes.RAST.CDS.5593

173. spermidine transport via ABC system (R_rxn05175), EC 3.6.3.31
   ATP [cytosol] + H2O [cytosol] + Spermidine [extracellular space] → H+ [cytosol] + ADP [cytosol] + Phosphate [cytosol] + Spermidine [cytosol]
   Genes: ((Pseudomonas_E_sp._S8_bc07__testmultiplegenomes.RAST.CDS.4878 or Pseudomonas_E_sp._S8_bc07__testmultiplegenomes.RAST.CDS.1903) and (Pseudomonas_E_sp._S8_bc07__testmultiplegenomes.RAST.CDS.1904 or Pseudomonas_E_sp._S8_bc07__testmultiplegenomes.RAST.CDS.4879 or Pseudomonas_E_sp._S8_bc07__testmultiplegenomes.RAST.CDS.1905) and (Pseudomonas_E_sp._S8_bc07__testmultiplegenomes.RAST.CDS.1906 or Pseudomonas_E_sp._S8_bc07__testmultiplegenomes.RAST.CDS.4880)) or (Pseudomonas_E_sp._S8_bc07__testmultiplegenomes.RAST.CDS.666 or Pseudomonas_E_sp._S8_bc07__testmultiplegenomes.RAST.CDS.5186 or Pseudomonas_E_sp._S8_bc07__testmultiplegenomes.RAST.CDS.5606) or (Pseudomonas_E_sp._S8_bc07__testmultiplegenomes.RAST.CDS.5184 or Pseudomonas_E_sp._S8_bc07__testmultiplegenomes.RAST.CDS.665 or Pseudomonas_E_sp._S8_bc07__testmultiplegenomes.RAST.CDS.5605) or (Pseudomonas_E_sp._S8_bc07__testmultiplegenomes.RAST.CDS.5183 or Pseudomonas_E_sp._S8_bc07__testmultiplegenomes.RAST.CDS.5608 or Pseudomonas_E_sp._S8_bc07__testmultiplegenomes.RAST.CDS.668) or (Pseudomonas_E_sp._S8_bc07__testmultiplegenomes.RAST.CDS.5185 or Pseudomonas_E_sp._S8_bc07__testmultiplegenomes.RAST.CDS.5607 or Pseudomonas_E_sp._S8_bc07__testmultiplegenomes.RAST.CDS.667)

174. spermidine transport in via proton antiport (R_rxn05652)
   H+ [extracellular space] + Spermidine [cytosol] ⇌ H+ [cytosol] + Spermidine [extracellular space]
   Genes: unknown gene

175. Copper transporting ATPase (R_rxn05528), EC 3.6.3.-, 3.6.3.4, 3.A.3.-.-
   ATP [cytosol] + H2O [cytosol] + Copper [cytosol] → H+ [cytosol] + ADP [cytosol] + Phosphate [cytosol] + Copper [extracellular space]
   Genes: Pseudomonas_E_sp._S8_bc07__testmultiplegenomes.RAST.CDS.3701 or Pseudomonas_E_sp._S8_bc07__testmultiplegenomes.RAST.CDS.4910 or Pseudomonas_E_sp._S8_bc07__testmultiplegenomes.RAST.CDS.2352 or Pseudomonas_E_sp._S8_bc07__testmultiplegenomes.RAST.CDS.2351 or Pseudomonas_E_sp._S8_bc07__testmultiplegenomes.RAST.CDS.4509 or Pseudomonas_E_sp._S8_bc07__testmultiplegenomes.RAST.CDS.3700 or Pseudomonas_E_sp._S8_bc07__testmultiplegenomes.RAST.CDS.4532

176. Copper transport via ABC system (R_rxn10481)
   ATP [cytosol] + H2O [cytosol] + Copper [extracellular space] → H+ [cytosol] + ADP [cytosol] + Phosphate [cytosol] + Copper [cytosol]
   Genes: Pseudomonas_E_sp._S8_bc07__testmultiplegenomes.RAST.CDS.4532 or Pseudomonas_E_sp._S8_bc07__testmultiplegenomes.RAST.CDS.3700 or Pseudomonas_E_sp._S8_bc07__testmultiplegenomes.RAST.CDS.2351 or Pseudomonas_E_sp._S8_bc07__testmultiplegenomes.RAST.CDS.4509 or Pseudomonas_E_sp._S8_bc07__testmultiplegenomes.RAST.CDS.3701 or Pseudomonas_E_sp._S8_bc07__testmultiplegenomes.RAST.CDS.4910 or Pseudomonas_E_sp._S8_bc07__testmultiplegenomes.RAST.CDS.2352

177. TRANS RXN 141ce (R_rxn05616), EC 1.A.35.-.-
   Magnesium [cytosol] ⇌ Magnesium [extracellular space]
   Genes: Pseudomonas_E_sp._S8_bc07__testmultiplegenomes.RAST.CDS.2405 or Pseudomonas_E_sp._S8_bc07__testmultiplegenomes.RAST.CDS.872 or Pseudomonas_E_sp._S8_bc07__testmultiplegenomes.RAST.CDS.6159 or Pseudomonas_E_sp._S8_bc07__testmultiplegenomes.RAST.CDS.2449

178. Mg2 plus importing ATPase (R_rxn08924), EC 3.6.3.2, 7.2.2.m
   ATP [cytosol] + H2O [cytosol] + Magnesium [extracellular space] → H+ [cytosol] + ADP [cytosol] + Phosphate [cytosol] + Magnesium [cytosol]
   Genes: unknown gene